Nicotinate and nicotinamide metabolism in Salmonella enterica subsp. enterica serovar Typhimurium str. LT2
Subsystem of KBase model GCF_000006945.2, a genome-scale metabolic model of Salmonella enterica subsp. enterica serovar Typhimurium str. LT2. It holds 15 reactions and 17 genes.
The model file names no subsystems; reactions are grouped by the subsystem or pathway that their identifiers have in BiGG, VMH, KEGG or MetaCyc, so a group may be only a fragment of its pathway.

- NAD + NADPH <=> NADH + NADP in the cytosol. NADPH:NAD+ oxidoreductase (B-specific) (EC 1.6.1.1, 1.6.1.2, 1.6.1.3), encoded by udhA or pntA or pntB.
- ATP + NAD <=> NADP + ADP + H+ in the cytosol. ATP:NAD+ 2'-phosphotransferase (EC 2.7.1.23), encoded by yfjB.
- O2 + L-Aspartate => H2O2 + H+ + Iminoaspartate in the cytosol. L-aspartate:oxygen oxidoreductase (EC 1.4.3.16), encoded by nadB.
- Glycerone-phosphate + Iminoaspartate => 2 H2O + Phosphate + Quinolinate in the cytosol. glycerone phosphate:iminosuccinate alkyltransferase (cyclizing) (EC 2.5.1.72), encoded by nadA.
- H+ + PRPP + Quinolinate => CO2 + PPi + Nicotinate ribonucleotide in the cytosol. Nicotinate-nucleotide:pyrophosphate phosphoribosyltransferase (carboxylating) (EC 2.4.2.19), encoded by nadC.
- H2O + Nicotinate ribonucleotide => Phosphate + Nicotinate D-ribonucleoside in the cytosol. Nicotinate D-ribonucleotide phosphohydrolase (EC 3.1.3.5), encoded by STM4104 and ushA and STM0033.
- Phosphate + Nicotinate D-ribonucleoside <=> H+ + Niacin + Ribose 1-phosphate in the cytosol. Nicotinate D-ribonucleoside:orthophosphate ribosyltransferase (EC 2.4.2.1), encoded by deoD.
- PPi + Nicotinate ribonucleotide <=> PRPP + Niacin in the cytosol. Nicotinate D-ribonucleotide:diphosphate phosphoribosyltransferase (EC 2.4.2.11), encoded by pncB.
- Phosphate + N-Ribosylnicotinamide <=> H+ + Nicotinamide + Ribose 1-phosphate in the cytosol. N-Ribosylnicotinamide:orthophosphate ribosyltransferase (EC 2.4.2.1), encoded by deoD.
- H2O + Nicotinamide => NH3 + Niacin in the cytosol. Nicotinamide amidohydrolase (EC 3.5.1.19, 3.5.1.4), encoded by pncA.
- ATP + Nicotinate ribonucleotide <=> PPi + Deamido-NAD in the cytosol. ATP:nicotinamide-nucleotide adenylyltransferase (EC 2.7.7.1, 2.7.7.18), encoded by nadD.
- ATP + NH3 + Deamido-NAD => NAD + PPi + AMP + 2 H+ in the cytosol. deamido-NAD+:ammonia ligase (AMP-forming) (EC 6.3.1.5, 6.3.5.1), encoded by nadE.
- H2O + Nicotinamide ribonucleotide => Phosphate + N-Ribosylnicotinamide in the cytosol. Nicotinamide ribonucleotide phosphohydrolase (EC 3.1.3.5), encoded by (STM4104 and ushA and STM0033) or aphA.
- ATP + N-Ribosylnicotinamide <=> ADP + H+ + Nicotinamide ribonucleotide in the cytosol. ATP:N-ribosylnicotinamide 5'-phosphotransferase (EC 2.7.1.22), encoded by nadR.
- ATP + Nicotinamide ribonucleotide <=> NAD + PPi in the cytosol. ATP:nicotinamide-nucleotide adenylyltransferase (EC 2.7.7.1, 2.7.7.18), encoded by nadR.